KBase model GCF_000218625.1: Fatty acid biosynthesis
Organism: Flexistipes sinusarabici DSM 4947
29 reactions and 13 genes.
The model file names no subsystems; reactions are grouped by the subsystem or pathway that their identifiers have in BiGG, VMH, KEGG or MetaCyc, so a group may be only a fragment of its pathway.

1. biotin-carboxyl-carrier-protein:carbon-dioxide ligase (ADP-forming) (rxn06672_c0), EC 6.3.4.14
   ATP + H2CO3 + Holo-[carboxylase] ⇌ ADP + Phosphate + H+ + Carboxybiotin-carboxyl-carrier protein  (cytosol)
   Genes: FLEXSI_RS09245 and FLEXSI_RS09240

2. Dodecanoyl-[acyl-carrier protein]:malonyl-CoA C-acyltransferase(decarboxylating, oxoacyl- and enoyl-reducing) (rxn05324_c0), EC 1.3.1.9, 2.3.1.86
   NADH + 2 H+ + (2E)-Dodecenoyl-[acp] → NAD + Dodecanoyl-ACP  (cytosol)
   Genes: FLEXSI_RS10990

3. dodecanoyl-[acyl-carrier-protein]:malonyl-[acyl-carrier-protein] C-acyltransferase (decarboxylating) (rxn05345_c0), EC 2.3.1.179, 2.3.1.180, 2.3.1.41
   Dodecanoyl-ACP + Malonyl-acyl-carrierprotein- → CO2 + 3-oxotetradecanoyl-acp + ACP  (cytosol)
   Genes: FLEXSI_RS00585 and FLEXSI_RS00605

4. (3R)-3-Hydroxytetradecanoyl-[acyl-carrier-protein]:NADP+ oxidoreductase (rxn05342_c0), EC 1.1.1.100, 2.3.1.85, 2.3.1.86
   NADP + HMA ⇌ NADPH + 3-oxotetradecanoyl-acp  (cytosol)
   Genes: FLEXSI_RS00595 and FLEXSI_RS02575

5. [Acyl-carrier-protein] acetyltransferase (rxn05458_c0)
   CoA + H+ + hexadecanoyl-acp ⇌ Palmitoyl-CoA + ACP  (cytosol)
   Genes: FLEXSI_RS00600

6. Malonyl-CoA:[acyl-carrier-protein] S-malonyltransferase (rxn05465_c0), EC 2.3.1.39, 2.3.1.85, 2.3.1.86
   H+ + Malonyl-CoA + ACP ⇌ CoA + Malonyl-acyl-carrierprotein-  (cytosol)
   Genes: FLEXSI_RS00600

7. butyryl-[acyl-carrier protein]:malonyl-[acyl-carrier-protein] C-acyltransferase (decarboxylating) (rxn05346_c0), EC 2.3.1.179, 2.3.1.180, 2.3.1.41
   Butyryl-ACP + Malonyl-acyl-carrierprotein- → CO2 + 3-Oxohexanoyl-[acp] + ACP  (cytosol)
   Genes: FLEXSI_RS00585 and FLEXSI_RS00605

8. (3R)-3-Hydroxyhexanoyl-[acyl-carrier-protein]:NADP+ oxidoreductase (rxn05337_c0), EC 1.1.1.100, 2.3.1.85, 2.3.1.86
   NADP + D-3-Hydroxyhexanoyl-[acp] ⇌ NADPH + 3-Oxohexanoyl-[acp]  (cytosol)
   Genes: FLEXSI_RS00595 and FLEXSI_RS02575

9. acetyl-CoA:[acyl-carrier-protein] S-acetyltransferase (rxn05349_c0), EC 2.3.1.179, 2.3.1.180, 2.3.1.38
   Acetyl-CoA + ACP ⇌ CoA + Acetyl-ACP  (cytosol)
   Genes: FLEXSI_RS00585 and FLEXSI_RS00605

10. Acyl-[acyl-carrier-protein]:malonyl-[acyl-carrier-protein] C-acyltransferase (decarboxylating) (rxn05347_c0), EC 2.3.1.179, 2.3.1.180, 2.3.1.41
   Malonyl-acyl-carrierprotein- + Acetyl-ACP → CO2 + Acetoacetyl-ACP + ACP  (cytosol)
   Genes: FLEXSI_RS00585 and FLEXSI_RS00605

11. (3R)-3-Hydroxybutanoyl-[acyl-carrier protein]:NADP+ oxidoreductase (rxn05339_c0), EC 1.1.1.100, 2.3.1.85, 2.3.1.86
   NADP + (R)-3-Hydroxybutanoyl-[acyl-carrier protein] ⇌ NADPH + Acetoacetyl-ACP  (cytosol)
   Genes: FLEXSI_RS00595 and FLEXSI_RS02575

12. fatty-acyl-ACP synthase (n-C14:0ACP), mitochondrial (rxn09436_c0)
   H2O + 2 NADP + CO2 + Myristoyl-ACP + ACP → 2 NADPH + 2 H+ + Dodecanoyl-ACP + Malonyl-acyl-carrierprotein-  (cytosol)

13. hexanoyl-[acyl-carrier protein]:malonyl-[acyl-carrier-protein] C-acyltransferase (decarboxylating) (rxn05350_c0), EC 2.3.1.179, 2.3.1.180, 2.3.1.41
   H+ + Hexanoyl-ACP + Malonyl-acyl-carrierprotein- → CO2 + 3-oxooctanoyl-acp + ACP  (cytosol)
   Genes: FLEXSI_RS00585 and FLEXSI_RS00605

14. (3R)-3-Hydroxyoctanoyl-[acyl-carrier-protein]:NADP+ oxidoreductase (rxn05341_c0), EC 1.1.1.100, 2.3.1.85, 2.3.1.86
   NADP + (R)-3-Hydroxyoctanoyl-[acyl-carrier protein] ⇌ NADPH + H+ + 3-oxooctanoyl-acp  (cytosol)
   Genes: FLEXSI_RS00595 and FLEXSI_RS02575

15. Decanoyl-[acyl-carrier protein]:malonyl-[acyl-carrier-protein] C-acyltransferase (decarboxylating) (rxn05348_c0), EC 2.3.1.179, 2.3.1.180, 2.3.1.41
   Decanoyl-ACP + Malonyl-acyl-carrierprotein- → CO2 + 3-oxododecanoyl-acp + ACP  (cytosol)
   Genes: FLEXSI_RS00585 and FLEXSI_RS00605

16. (3R)-3-Hydroxydodecanoyl-[acyl-carrier-protein]:NADP+ oxidoreductase (rxn05340_c0), EC 1.1.1.100, 2.3.1.85, 2.3.1.86
   NADP + D-3-Hydroxydodecanoyl-[acp] ⇌ NADPH + 3-oxododecanoyl-acp  (cytosol)
   Genes: FLEXSI_RS00595 and FLEXSI_RS02575

17. Tetradecanoyl-[acyl-carrier protein]:malonyl-[acyl-carrier-protein] C-acyltransferase (decarboxylating) (rxn05344_c0), EC 2.3.1.179, 2.3.1.180, 2.3.1.41
   Myristoyl-ACP + Malonyl-acyl-carrierprotein- → CO2 + 3-oxohexadecanoyl-acp + ACP  (cytosol)
   Genes: FLEXSI_RS00585 and FLEXSI_RS00605

18. (3R)-3-Hydroxypalmitoyl-[acyl-carrier-protein]:NADP+ oxidoreductase (rxn05336_c0), EC 1.1.1.100, 2.3.1.85, 2.3.1.86
   NADP + R-3-hydroxypalmitoyl-acyl-carrierprotein- ⇌ NADPH + 3-oxohexadecanoyl-acp  (cytosol)
   Genes: FLEXSI_RS00595 and FLEXSI_RS02575

19. Octanoyl-[acyl-carrier protein]:malonyl-[acyl-carrier-protein] C-acyltransferase (decarboxylating) (rxn05343_c0), EC 2.3.1.179, 2.3.1.180, 2.3.1.41
   Octanoyl-ACP + Malonyl-acyl-carrierprotein- → CO2 + 3-oxodecanoyl-acp + ACP  (cytosol)
   Genes: FLEXSI_RS00585 and FLEXSI_RS00605

20. (3R)-3-Hydroxydecanoyl-[acyl-carrier-protein]:NADP+ oxidoreductase (rxn05338_c0), EC 1.1.1.100, 2.3.1.85, 2.3.1.86
   NADP + (R)-3-Hydroxydecanoyl-[acyl-carrier protein] ⇌ NADPH + H+ + 3-oxodecanoyl-acp  (cytosol)
   Genes: FLEXSI_RS00595 and FLEXSI_RS02575

21. Decanoyl-[acyl-carrier protein]:malonyl-CoA C-acyltransferase(decarboxylating, oxoacyl- and enoyl-reducing) (rxn05327_c0), EC 1.3.1.9, 2.3.1.86
   NADH + 2 H+ + (2E)-Decenoyl-[acp] → NAD + Decanoyl-ACP  (cytosol)
   Genes: FLEXSI_RS10990

22. Butyryl-[acyl-carrier protein]:malonyl-CoA C-acyltransferase(decarboxylating, oxoacyl- and enoyl-reducing) (rxn05322_c0), EC 1.3.1.9, 2.3.1.86
   NADH + 2 H+ + But-2-enoyl-[acyl-carrier protein] → NAD + Butyryl-ACP  (cytosol)
   Genes: FLEXSI_RS10990

23. rxn07579 (rxn07579_c0), EC 1.3.1.-, 1.3.1.9
   NADH + H+ + (2E)-Octadecenoyl-[acp] ⇌ NAD + Stearoyl-[acyl-carrier protein]  (cytosol)
   Genes: FLEXSI_RS10990

24. fatty-acid--CoA ligase (hexadecenoate), peroxisomal (rxn09450_c0)
   ATP + CoA + hexadecenoate → PPi + AMP + Hexadecenoyl-CoA  (cytosol)
   Genes: FLEXSI_RS10100 and FLEXSI_RS06300 and FLEXSI_RS07230 and FLEXSI_RS01945 and FLEXSI_RS03810

25. Octanoyl-[acyl-carrier protein]:malonyl-CoA C-acyltransferase(decarboxylating, oxoacyl- and enoyl-reducing) (rxn05325_c0), EC 1.3.1.9, 2.3.1.86
   NADH + H+ + (2E)-Octenoyl-[acp] → NAD + Octanoyl-ACP  (cytosol)
   Genes: FLEXSI_RS10990

26. Palmitate:CoA ligase (AMP-forming) (rxn00947_c0), EC 6.2.1.3
   ATP + CoA + Palmitate → PPi + AMP + H+ + Palmitoyl-CoA  (cytosol)
   Genes: FLEXSI_RS10100 and FLEXSI_RS06300 and FLEXSI_RS07230 and FLEXSI_RS01945 and FLEXSI_RS03810

27. Hexadecanoyl-[acyl-carrier protein]:malonyl-CoA C-acyltransferase(decarboxylating, oxoacyl- and enoyl-reducing) (rxn05328_c0), EC 1.3.1.9, 2.3.1.86
   NADH + H+ + (2E)-Hexadecenoyl-[acp] → NAD + hexadecanoyl-acp  (cytosol)
   Genes: FLEXSI_RS10990

28. Tetradecanoyl-[acyl-carrier protein]:malonyl-CoA C-acyltransferase(decarboxylating, oxoacyl- and enoyl-reducing) (rxn05323_c0), EC 1.3.1.9, 2.3.1.86
   NADH + 2 H+ + (2E)-Tetradecenoyl-[acp] → NAD + Myristoyl-ACP  (cytosol)
   Genes: FLEXSI_RS10990

29. Hexanoyl-[acyl-carrier protein]:malonyl-CoA C-acyltransferase(decarboxylating, oxoacyl- and enoyl-reducing) (rxn05326_c0), EC 1.3.1.9, 2.3.1.86
   NADH + H+ + (2E)-Hexenoyl-[acp] → NAD + Hexanoyl-ACP  (cytosol)
   Genes: FLEXSI_RS10990

Genes: FLEXSI_RS00585, FLEXSI_RS00605, FLEXSI_RS09245, FLEXSI_RS09240, FLEXSI_RS10990, FLEXSI_RS00600, FLEXSI_RS00595, FLEXSI_RS02575, FLEXSI_RS10100, FLEXSI_RS06300, FLEXSI_RS07230, FLEXSI_RS01945, FLEXSI_RS03810